A KEGG organism pathway
Organism: Kitasatospora purpeofusca (Prokaryotes > Bacteria > Actinomycetota > Kitasatospora)
The steps and any description are KEGG's general ones. This genome's genes are matched to them by orthology.
Only part of this genome's gene assignments is listed here.

## Reactions
* Acetyl-[acyl-carrier protein] + Malonyl-[acyl-carrier protein] => Acetoacetyl-[acp]. Acetyl-[acyl-carrier protein] + Malonyl-[acyl-carrier protein] <=> Acetoacetyl-[acp] + CO2 + Acyl-carrier protein (R04355, EC 2.3.1.179). Catalysed by 3-oxoacyl-[acyl-carrier-protein] synthase II: ACFCLZ_34875.
* Acetoacetyl-[acp] => (3R)-3-Hydroxybutanoyl-[acyl-carrier protein]. (3R)-3-Hydroxybutanoyl-[acyl-carrier protein] + NADP+ <=> Acetoacetyl-[acp] + NADPH + H+ (R04533, EC 1.1.1.100). Catalysed by 3-oxoacyl-[acyl-carrier protein] reductase: ACFCLZ_27700, fabG (ACFCLZ_31375), ACFCLZ_34055.
* Butyryl-[acp] + Malonyl-[acyl-carrier protein] => 3-Oxohexanoyl-[acp]. Butyryl-[acp] + Malonyl-[acyl-carrier protein] <=> 3-Oxohexanoyl-[acp] + CO2 + Acyl-carrier protein (R04952, EC 2.3.1.179). Catalysed by 3-oxoacyl-[acyl-carrier-protein] synthase II: ACFCLZ_34875.
* 3-Oxohexanoyl-[acp] => (3R)-3-Hydroxyhexanoyl-[acyl-carrier protein]. (3R)-3-Hydroxyhexanoyl-[acyl-carrier protein] + NADP+ <=> 3-Oxohexanoyl-[acp] + NADPH + H+ (R04953, EC 1.1.1.100). Catalysed by 3-oxoacyl-[acyl-carrier protein] reductase: ACFCLZ_27700, fabG, ACFCLZ_34055.
* Hexanoyl-[acp] + Malonyl-[acyl-carrier protein] => 3-Oxooctanoyl-[acp]. Hexanoyl-[acp] + Malonyl-[acyl-carrier protein] <=> 3-Oxooctanoyl-[acp] + CO2 + Acyl-carrier protein (R04957, EC 2.3.1.179). Catalysed by 3-oxoacyl-[acyl-carrier-protein] synthase II: ACFCLZ_34875.
* 3-Oxooctanoyl-[acp] => (3R)-3-Hydroxyoctanoyl-[acyl-carrier protein]. (3R)-3-Hydroxyoctanoyl-[acyl-carrier protein] + NADP+ <=> 3-Oxooctanoyl-[acp] + NADPH + H+ (R04536, EC 1.1.1.100). Catalysed by 3-oxoacyl-[acyl-carrier protein] reductase: ACFCLZ_27700, fabG, ACFCLZ_34055.
* Octanoyl-[acp] + Malonyl-[acyl-carrier protein] => 3-Oxodecanoyl-[acp]. Octanoyl-[acp] + Malonyl-[acyl-carrier protein] <=> 3-Oxodecanoyl-[acp] + CO2 + Acyl-carrier protein (R04960, EC 2.3.1.179). Catalysed by 3-oxoacyl-[acyl-carrier-protein] synthase II: ACFCLZ_34875.
* 3-Oxodecanoyl-[acp] => (3R)-3-Hydroxydecanoyl-[acyl-carrier protein]. (3R)-3-Hydroxydecanoyl-[acyl-carrier protein] + NADP+ <=> 3-Oxodecanoyl-[acp] + NADPH (R04534, EC 1.1.1.100). Catalysed by 3-oxoacyl-[acyl-carrier protein] reductase: ACFCLZ_27700, fabG, ACFCLZ_34055.
* Decanoyl-[acp] + Malonyl-[acyl-carrier protein] => 3-Oxododecanoyl-[acp]. Decanoyl-[acp] + Malonyl-[acyl-carrier protein] <=> 3-Oxododecanoyl-[acp] + CO2 + Acyl-carrier protein (R04963, EC 2.3.1.179). Catalysed by 3-oxoacyl-[acyl-carrier-protein] synthase II: ACFCLZ_34875.
* 3-Oxododecanoyl-[acp] => (3R)-3-Hydroxydodecanoyl-[acyl-carrier protein]. (3R)-3-Hydroxydodecanoyl-[acyl-carrier protein] + NADP+ <=> 3-Oxododecanoyl-[acp] + NADPH + H+ (R04964, EC 1.1.1.100). Catalysed by 3-oxoacyl-[acyl-carrier protein] reductase: ACFCLZ_27700, fabG, ACFCLZ_34055.
* Dodecanoyl-[acyl-carrier protein] + Malonyl-[acyl-carrier protein] => 3-Oxotetradecanoyl-[acp]. Dodecanoyl-[acyl-carrier protein] + Malonyl-[acyl-carrier protein] <=> 3-Oxotetradecanoyl-[acp] + CO2 + Acyl-carrier protein (R04726, EC 2.3.1.179). Catalysed by 3-oxoacyl-[acyl-carrier-protein] synthase II: ACFCLZ_34875.
* 3-Oxotetradecanoyl-[acp] => (3R)-3-Hydroxytetradecanoyl-[acyl-carrier protein]. (3R)-3-Hydroxytetradecanoyl-[acyl-carrier protein] + NADP+ <=> 3-Oxotetradecanoyl-[acp] + NADPH + H+ (R04566, EC 1.1.1.100). Catalysed by 3-oxoacyl-[acyl-carrier protein] reductase: ACFCLZ_27700, fabG, ACFCLZ_34055.
* Tetradecanoyl-[acp] + Malonyl-[acyl-carrier protein] => 3-Oxohexadecanoyl-[acp]. Tetradecanoyl-[acp] + Malonyl-[acyl-carrier protein] <=> 3-Oxohexadecanoyl-[acp] + CO2 + Acyl-carrier protein (R04968, EC 2.3.1.179). Catalysed by 3-oxoacyl-[acyl-carrier-protein] synthase II: ACFCLZ_34875.
* 3-Oxohexadecanoyl-[acp] => (3R)-3-Hydroxypalmitoyl-[acyl-carrier protein]. (3R)-3-Hydroxypalmitoyl-[acyl-carrier protein] + NADP+ <=> 3-Oxohexadecanoyl-[acp] + NADPH + H+ (R04543, EC 1.1.1.100). Catalysed by 3-oxoacyl-[acyl-carrier protein] reductase: ACFCLZ_27700, fabG, ACFCLZ_34055.
* Palmitoyl-CoA => trans-Hexadec-2-enoyl-CoA. Palmitoyl-CoA + FAD <=> trans-Hexadec-2-enoyl-CoA + FADH2 (R01279, EC 1.3.8.7). Catalysed by acyl-CoA dehydrogenase: ACFCLZ_30245.
* Tetradecanoyl-CoA => trans-Tetradec-2-enoyl-CoA. Tetradecanoyl-CoA + FAD <=> trans-Tetradec-2-enoyl-CoA + FADH2 (R03990, EC 1.3.8.7). Catalysed by acyl-CoA dehydrogenase: ACFCLZ_30245.
* Lauroyl-CoA => 2-trans-Dodecenoyl-CoA. Lauroyl-CoA + FAD <=> 2-trans-Dodecenoyl-CoA + FADH2 (R03857, EC 1.3.8.7). Catalysed by acyl-CoA dehydrogenase: ACFCLZ_30245.
* Decanoyl-CoA => trans-Dec-2-enoyl-CoA. Decanoyl-CoA + FAD <=> trans-Dec-2-enoyl-CoA + FADH2 (R04754, EC 1.3.8.7). Catalysed by acyl-CoA dehydrogenase: ACFCLZ_30245.
* Octanoyl-CoA => trans-Oct-2-enoyl-CoA. Octanoyl-CoA + FAD <=> trans-Oct-2-enoyl-CoA + FADH2 (R03777, EC 1.3.8.7). Catalysed by acyl-CoA dehydrogenase: ACFCLZ_30245.
* Hexanoyl-CoA => trans-Hex-2-enoyl-CoA. Hexanoyl-CoA + FAD <=> trans-Hex-2-enoyl-CoA + FADH2 (R04751, EC 1.3.8.7). Catalysed by acyl-CoA dehydrogenase: ACFCLZ_30245.
* 3-Oxohexanoyl-CoA <=> Butanoyl-CoA + Acetyl-CoA. Acetyl-CoA + Butanoyl-CoA <=> CoA + 3-Oxohexanoyl-CoA (R01177, EC 2.3.1.9). Catalysed by acetyl-CoA C-acetyltransferase: ACFCLZ_09890.
* Butanoyl-CoA <=> Crotonoyl-CoA. Butanoyl-CoA + FAD <=> FADH2 + Crotonoyl-CoA (R01175, EC 1.3.8.7). Catalysed by acyl-CoA dehydrogenase: ACFCLZ_30245.
* Acetoacetyl-CoA <=> Acetyl-CoA. 2 Acetyl-CoA <=> CoA + Acetoacetyl-CoA (R00238, EC 2.3.1.9). Catalysed by acetyl-CoA C-acetyltransferase: ACFCLZ_09890.
* Hexadecanoic acid => Palmitoyl-CoA. ATP + Hexadecanoic acid + CoA <=> AMP + Palmitoyl-CoA + Diphosphate (R01280, EC 6.2.1.3). Catalysed by long-chain-fatty-acid---CoA ligase: ACFCLZ_11470.
* Hexadecanoyl-[acp] => 3-Oxostearoyl-[acp]. Hexadecanoyl-[acp] + Malonyl-[acyl-carrier protein] <=> 3-Oxostearoyl-[acp] + Acyl-carrier protein + CO2 (R07762, EC 2.3.1.179). Catalysed by 3-oxoacyl-[acyl-carrier-protein] synthase II: ACFCLZ_34875.
* 3-Oxostearoyl-[acp] => (3R)-3-Hydroxyoctadecanoyl-[acyl-carrier protein]. 3-Oxostearoyl-[acp] + NADPH + H+ <=> (3R)-3-Hydroxyoctadecanoyl-[acyl-carrier protein] + NADP+ (R07763, EC 1.1.1.100). Catalysed by 3-oxoacyl-[acyl-carrier protein] reductase: ACFCLZ_27700, fabG, ACFCLZ_34055.

This pathway is Fatty acid metabolism - Kitasatospora purpeofusca.
KEGG pathway kpur01212
Class: Pathway map

## Modules complete in this genome
* beta-Oxidation, acyl-CoA synthesis (M00086)
* beta-Oxidation (M00087)
